Arginine and proline metabolism in an organism or community that the file does not name
Subsystem of SRR9205939.asm1 (Gibbons-Lab/2021_microbiome_course_data), a genome-scale metabolic model of an organism or community that the file does not name. It holds 31 reactions and 19 genes.
The model file names no subsystems; reactions are grouped by the subsystem or pathway that their identifiers have in BiGG, VMH, KEGG or MetaCyc, so a group may be only a fragment of its pathway.

1. 4-aminobutyrate transaminase, EC 2.6.1.19
   4-Aminobutanoate + 2-Oxoglutarate => L-Glutamate + Succinic semialdehyde  (cytosol)
   Genes: k141_0_6
   Rhea 23352, 23353; KEGG R01648; MetaNetX MNXR95186

2. N-acetylglutamate synthase, EC 2.3.1.1
   Acetyl-CoA + L-Glutamate => N-Acetyl-L-glutamate + Coenzyme A + H+  (cytosol)
   Rhea 24292, 24293; KEGG R00259; MetaNetX MNXR95259

3. Acetylglutamate kinase, EC 2.7.2.8
   N-Acetyl-L-glutamate + ATP => N-Acetyl-L-glutamyl 5-phosphate + ADP  (cytosol)
   Genes: k141_96_99
   Rhea 14629, 14630; KEGG R02649; MetaNetX MNXR95256

4. N-acetyl-g-glutamyl-phosphate reductase, EC 1.2.1.38
   N-Acetyl-L-glutamate 5-semialdehyde + Nicotinamide adenine dinucleotide phosphate + Phosphate <=> N-Acetyl-L-glutamyl 5-phosphate + H+ + Nicotinamide adenine dinucleotide phosphate - reduced  (cytosol)
   Genes: k141_0_7
   Rhea 21588, 21589; KEGG R03443; MetaNetX MNXR95530

5. Acetylornithine transaminase, EC 2.6.1.11
   N2-Acetyl-L-ornithine + 2-Oxoglutarate <=> N-Acetyl-L-glutamate 5-semialdehyde + L-Glutamate  (cytosol)
   Genes: k141_0_6
   Rhea 18049, 18050; KEGG R02283; MetaNetX MNXR95388

6. N-acetylornithine deacetylase
   N-Acetyl-L-glutamate 5-semialdehyde + H2O => Acetate + L-Glutamate 5-semialdehyde  (cytosol)
   Genes: k141_36_35
   Rhea 30503, 30504; MetaNetX MNXR101860

7. L-glutamate 5-semialdehyde dehydratase (spontaneous)
   L-Glutamate 5-semialdehyde => 1-Pyrroline-5-carboxylate + H2O + H+  (cytosol)
   Genes: none (spontaneous)
   Rhea 28234, 28235; KEGG R03314; MetaNetX MNXR99897

8. Pyrroline-5-carboxylate reductase, EC 1.5.1.2
   1-Pyrroline-5-carboxylate + 2 H+ + Nicotinamide adenine dinucleotide phosphate - reduced => Nicotinamide adenine dinucleotide phosphate + L-Proline  (cytosol)
   Genes: k141_0_5
   Rhea 14109, 14110; KEGG R01251; MetaNetX MNXR102302

9. Pyrroline-5-carboxylate reductase(nadh), EC 1.5.1.2, 1.5.99.8
   1-Pyrroline-5-carboxylate + 2 H+ + Nicotinamide adenine dinucleotide - reduced => Nicotinamide adenine dinucleotide + L-Proline  (cytosol)
   Genes: k141_0_5
   Rhea 14105, 14106; KEGG R01248; MetaNetX MNXR102303

10. Ornithine transaminase, EC 2.6.1.13
   2-Oxoglutarate + Ornithine <=> L-Glutamate 5-semialdehyde + L-Glutamate  (cytosol)
   Genes: k141_0_6
   Rhea 25160, 25161; KEGG R00667; MetaNetX MNXR102220

11. Glutamate 5-kinase, EC 2.7.2.11
   ATP + L-Glutamate => ADP + L-Glutamate 5-phosphate  (cytosol)
   Genes: k141_56_83 or k141_56_84
   Rhea 14877, 14878; KEGG R00239; MetaNetX MNXR100277

12. Glutamate-5-semialdehyde dehydrogenase, EC 1.2.1.41
   L-Glutamate 5-phosphate + H+ + Nicotinamide adenine dinucleotide phosphate - reduced => L-Glutamate 5-semialdehyde + Nicotinamide adenine dinucleotide phosphate + Phosphate  (cytosol)
   Genes: k141_56_83
   Rhea 19541, 19542; KEGG R03313; MetaNetX MNXR99896

13. Glutamate 5 semialdehyde dehydrogenase, EC 1.2.1.41
   L-Glutamate 5-phosphate + H+ + Nicotinamide adenine dinucleotide - reduced => L-Glutamate 5-semialdehyde + Nicotinamide adenine dinucleotide + Phosphate  (cytosol)
   Genes: k141_56_83
   MetaNetX MNXR99898

14. Acetylornithine deacetylase, EC 3.5.1.14, 3.5.1.16
   N2-Acetyl-L-ornithine + H2O => Acetate + Ornithine  (cytosol)
   Genes: k141_36_35
   Rhea 15941, 15942; KEGG R00669; MetaNetX MNXR95377

15. Ornithine carbamoyltransferase, EC 2.1.3.3
   Carbamoyl phosphate + Ornithine <=> L-Citrulline + H+ + Phosphate  (cytosol)
   Genes: k141_56_82
   Rhea 19513, 19514; KEGG R01398; MetaNetX MNXR102137

16. Argininosuccinate synthase, EC 6.3.4.5
   L-Aspartate + ATP + L-Citrulline => AMP + N(omega)-(L-Arginino)succinate + H+ + Diphosphate  (cytosol)
   Genes: k141_0_8 or k141_56_101
   Rhea 10932, 10933; KEGG R01954; MetaNetX MNXR138060

17. Argininosuccinate lyase, EC 4.3.2.1
   N(omega)-(L-Arginino)succinate <=> L-Arginine + Fumarate  (cytosol)
   Genes: k141_56_101
   Rhea 24020, 24021; KEGG R01086; MetaNetX MNXR138059

18. Arginine decarboxylase, EC 4.1.1.19
   L-Arginine + H+ => Agmatine + CO2  (cytosol)
   Genes: k141_96_100
   Rhea 17641, 17642; KEGG R00566; MetaNetX MNXR95940

19. L Arginine pyruvate transaminase, EC 2.6.1.84
   L-Arginine + Pyruvate <=> 2-Oxoarginine + L-Alanine  (cytosol)
   Genes: k141_56_85
   Rhea 13833, 13834; KEGG R08197; MetaNetX MNXR96038

20. Aminopeptidase (pro-gly)
   H2O + L-Prolinylglycine => Glycine + L-Proline  (cytosol)
   Genes: k141_50_90 or k141_81_103
   Rhea 28799, 28800; MetaNetX MNXR95829

21. Arginine decarboxylase, EC 4.1.1.19
   L-Arginine + H+ => Agmatine + CO2  (periplasm)
   Genes: k141_96_100
   Rhea 17641, 17642; KEGG R00566; MetaNetX MNXR95940

22. Carbamoyl-phosphate synthase (glutamine-hydrolysing), EC 6.3.5.5
   2 ATP + L-Glutamine + H2O + Bicarbonate => 2 ADP + Carbamoyl phosphate + L-Glutamate + 2 H+ + Phosphate  (cytosol)
   Genes: k141_4_27 or k141_87_188 or k141_87_189 or (k141_87_188 and k141_87_189)
   Rhea 18633, 18634; KEGG R00575; MetaNetX MNXR96485

23. 5-methylthioribose kinase, EC 2.7.1.100
   5-Methylthio-D-ribose + ATP => 5-Methylthio-5-deoxy-D-ribose 1-phosphate + ADP + H+  (cytosol)
   Rhea 22312, 22313; KEGG R04143; MetaNetX MNXR101760

24. 5-methylthioribose-1-phosphate isomerase, EC 5.3.1.23
   5-Methylthio-5-deoxy-D-ribose 1-phosphate <=> 5-Methylthio-5-deoxy-D-ribulose 1-phosphate  (cytosol)
   Rhea 19989, 19990; KEGG R04420; MetaNetX MNXR101759

25. 5-Methylthio-5-deoxy-D-ribulose 1-phosphate dehydratase, EC 4.2.1.109
   5-Methylthio-5-deoxy-D-ribulose 1-phosphate => 2,3-diketo-5-methylthio-1-phosphopentane + H2O  (cytosol)
   Rhea 15549, 15550; KEGG R07392; MetaNetX MNXR125830

26. L erythro 4 Hydroxyglutamate2 oxoglutarate aminotransferase, EC 2.6.1.23
   2-Oxoglutarate + L erythro 4 Hydroxyglutamate => 4 Hydroxy 2 oxoglutarate + L-Glutamate  (cytosol)
   Genes: k141_28_26 or k141_34_34
   MetaNetX MNXR97908

27. L hydroxyproline reductase  NADP, EC 1.5.1.12, 1.5.1.2
   L 1 Pyrroline 3 hydroxy 5 carboxylate + 2 H+ + Nicotinamide adenine dinucleotide phosphate - reduced <=> Trans 4 Hydroxy L proline + Nicotinamide adenine dinucleotide phosphate  (cytosol)
   Genes: k141_0_5
   KEGG R03293; MetaNetX MNXR100699

28. Trans-4-Hydroxy-L-proline:NAD+ 5-oxidoreductase Arginine and proline metabolism EC:1.5.1.2, EC 1.5.1.12
   Trans 4 Hydroxy L proline + Nicotinamide adenine dinucleotide <=> L 1 Pyrroline 3 hydroxy 5 carboxylate + 2 H+ + Nicotinamide adenine dinucleotide - reduced  (cytosol)
   Genes: k141_0_5
   KEGG R03291; MetaNetX MNXR100698

29. L-1-pyrroline-3-hydroxy-5-carboxylate dehydrogenase, EC 1.2.1.88, 1.5.1.12
   L 1 Pyrroline 3 hydroxy 5 carboxylate + 2 H2O + Nicotinamide adenine dinucleotide => L erythro 4 Hydroxyglutamate + H+ + Nicotinamide adenine dinucleotide - reduced  (cytosol)
   Rhea 31155, 31156; KEGG R04444; MetaNetX MNXR102616

30. PY5CCR
   L 1 Pyrroline 3 hydroxy 5 carboxylate + Nicotinamide adenine dinucleotide - reduced + 2 H+ => Trans 4 Hydroxy L proline + Nicotinamide adenine dinucleotide  (cytosol)
   Genes: k141_0_5

31. PY5CCR2
   L 1 Pyrroline 3 hydroxy 5 carboxylate + Nicotinamide adenine dinucleotide phosphate - reduced + 2 H+ => Trans 4 Hydroxy L proline + Nicotinamide adenine dinucleotide phosphate  (cytosol)
   Genes: k141_0_5

Genes: k141_0_6, k141_96_99, k141_36_35, k141_0_7, k141_50_90, k141_81_103, k141_96_100, k141_56_101, k141_0_8, k141_56_85, k141_4_27, k141_87_188, k141_87_189, k141_28_26, k141_34_34, k141_56_83, k141_56_84, k141_0_5, k141_56_82